Cardiolipin Biosynthesis CL(18:2(9Z,12Z)/20:3(11Z,14Z,17Z)/20:2(11Z,14Z)/18:4(6Z,9Z,12Z,15Z)) (PW338116)

Organism: Mus musculus
Category: Metabolic
Propagated by homology from PW249890

Description:
Cardiolipin (CL) is an important component of the inner mitochondrial membrane where it constitutes about 20% of the total lipid composition. It is essential for the optimal function of numerous enzymes that are involved in mitochondrial energy metabolism (Wikipedia). Cardiolipin biosynthesis occurs mainly in the mitochondria, but there also exists an alternative synthesis route for CDP-diacylglycerol that takes place in the endoplasmic reticulum. This second route may supplement this pathway. All membrane-localized enzymes are coloured dark green in the image. First, dihydroxyacetone phosphate (or glycerone phosphate) from glycolysis is used by the cytosolic enzyme glycerol-3-phosphate dehydrogenase [NAD(+)] to synthesize sn-glycerol 3-phosphate. Second, the mitochondrial outer membrane enzyme glycerol-3-phosphate acyltransferase esterifies an acyl-group to the sn-1 position of sn-glycerol 3-phosphate to form 1-acyl-sn-glycerol 3-phosphate (lysophosphatidic acid or LPA). Third, the enzyme 1-acyl-sn-glycerol-3-phosphate acyltransferase converts LPA into phosphatidic acid (PA or 1,2-diacyl-sn-glycerol 3-phosphate) by esterifying an acyl-group to the sn-2 position of the glycerol backbone. PA is then transferred to the inner mitochondrial membrane to continue cardiolipin synthesis. Fourth, magnesium-dependent phosphatidate cytidylyltransferase catalyzes the conversion of PA into CDP-diacylglycerol. Fifth, CDP-diacylglycerol--glycerol-3-phosphate 3-phosphatidyltransferase synthesizes phosphatidylglycerophosphate (PGP). Sixth, phosphatidylglycerophosphatase and protein-tyrosine phosphatase dephosphorylates PGP to form phosphatidylglycerol (PG). Last, cardiolipin synthase catalyzes the synthesis of cardiolipin by transferring a phosphatidyl group from a second CDP-diacylglycerol to PG. It requires a divalent metal cation cofactor.

Reactions among these elements:
1. Dihydroxyacetone phosphate + NADH => Glycerol 3-phosphate + NAD; catalyst: Glycerol-3-phosphate dehydrogenase [NAD(+)], cytoplasmic (Gpd1)
2. Linoleoyl-CoA + Glycerol 3-phosphate => Coenzyme A + LysoPA(18:2(9Z,12Z)/0:0); catalyst: Glycerol-3-phosphate acyltransferase (Gpam), glycerol-3-phosphate acyltransferase

Proteins:
Glycerol-3-phosphate dehydrogenase [NAD(+)], cytoplasmic (Gpd1, P13707); Glycerol-3-phosphate dehydrogenase [NAD(+)], cytoplasmic (Gpd1, Q5DTS5); 1-Acyl-sn-glycerol-3-phosphate acyltransferase epsilon (Agpat5, Q9D1E8); 1-acyl-sn-glycerol-3-phosphate acyltransferase epsilon (Agpat5, Q8CGN6); Phosphatidate cytidylyltransferase 2 (Cds2, Q99L43); Phosphatidate cytidylyltransferase 2 (Cds2, Q6NSU1); CDP-diacylglycerol--glycerol-3-phosphate 3-phosphatidyltransferase, mitochondrial (Pgs1, Q8BHF7); CDP-diacylglycerol--glycerol-3-phosphate 3-phosphatidyltransferase, mitochondrial (Pgs1, Q8R4R7); Phosphatidylglycerophosphatase and protein-tyrosine phosphatase 1 (Ptpmt1, Q66GT5); Phosphatidylglycerophosphatase and protein-tyrosine phosphatase 1 (Ptpmt1, Q9D622); Glycerol-3-phosphate acyltransferase; Cardiolipin synthase

Genes in the diagram:
Gpam, Crls1

Metabolites:
Coenzyme A; Cytidine monophosphate; Cytidine triphosphate; Dihydroxyacetone phosphate; Eicosatrienoyl-CoA; Glycerol 3-phosphate; Hydrogen Ion; Linoleoyl-CoA; LysoPA(18:2(9Z,12Z)/0:0); NAD; NADH; PG(16:0/16:0); Phosphate; Pyrophosphate; Water